Selenocompound metabolism - Pantoea ananatis LMG 20103
KEGG pathway pam00450
Organism: Pantoea ananatis LMG 20103 (Prokaryotes > Bacteria > Enterobacteria > Pantoea)
Derived from the reference map by orthology, which does not show that the pathway is active here.
Class: Metabolism > Metabolism of other amino acids

Reactions:
  L-Selenocysteine => L-Alanine + Hydrogen selenide. L-Selenocysteine + Reduced acceptor <=> Hydrogen selenide + L-Alanine + Acceptor (R03599, EC 4.4.1.16). Catalysed by cysteine desulfurase / selenocysteine lyase: sufS (PANA_1718).
  L-Seryl-tRNA(Sec) + Selenophosphoric acid => L-Selenocysteinyl-tRNA(Sec). L-Seryl-tRNA(Sec) + Selenophosphoric acid <=> L-Selenocysteinyl-tRNA(Sec) + Orthophosphate (R08219, EC 2.9.1.1). Catalysed by L-seryl-tRNA(Ser) seleniumtransferase: selA (PANA_3482).
  Selenate => Adenylyl selenate. ATP + Selenate <=> Diphosphate + Adenylyl selenate (R04929, EC 2.7.7.4). Catalysed by sulfate adenylyltransferase subunit 1: cysN (PANA_3052); sulfate adenylyltransferase subunit 2: cysD (PANA_3053).
  L-Selenocysteine => L-Selenocystathionine. O-Phosphorylhomoserine + L-Selenocysteine <=> L-Selenocystathionine + Orthophosphate (R04944, EC 2.5.1.48). Catalysed by cystathionine gamma-synthase: metB (PANA_3849).
  L-Selenocystathionine => Selenohomocysteine. L-Selenocystathionine + H2O <=> Selenohomocysteine + Ammonia + Pyruvate (R04941, EC 4.4.1.13). Catalysed by cysteine-S-conjugate beta-lyase: metC (PANA_3352); cysteine-S-conjugate beta-lyase: patB (PANA_2216).
  Selenohomocysteine => L-Selenomethionine. Selenohomocysteine + 5-Methyltetrahydropteroyltri-L-glutamate <=> L-Selenomethionine + Tetrahydropteroyltri-L-glutamate (R09365, EC 2.1.1.13, 2.1.1.14). Catalysed by 5-methyltetrahydrofolate--homocysteine methyltransferase: metH (PANA_0241); 5-methyltetrahydropteroyltriglutamate--homocysteine methyltransferase: metE (PANA_1615), metE (PANA_0186).
  L-Selenomethionine => Methaneselenol. L-Selenomethionine + H2O <=> Methaneselenol + Ammonia + 2-Oxobutanoate (R04770, EC 4.4.1.11). Catalysed by methionine-gamma-lyase: mdeA (PANA_0759).
  L-Selenomethionine => Selenomethionyl-tRNA(Met). ATP + L-Selenomethionine + tRNA(Met) <=> AMP + Diphosphate + Selenomethionyl-tRNA(Met) (R04773, EC 6.1.1.10). Catalysed by methionyl-tRNA synthetase: metG (PANA_2533).
  L-Selenocysteine => L-Selenocystathionine. O-Succinyl-L-homoserine + L-Selenocysteine <=> L-Selenocystathionine + Succinate (R04946, EC 2.5.1.48). Catalysed by cystathionine gamma-synthase: metB.
  Selenite => Hydrogen selenide. Hydrogen selenide + 3 NADP+ + 3 H2O <=> Selenite + 3 NADPH + 5 H+ (R03596, EC 1.8.1.9). Catalysed by thioredoxin reductase (NADPH): trxB (PANA_1339).
  Methylselenic acid => Methaneselenol. 2 NADPH + 2 H+ + Methylselenic acid <=> 2 NADP+ + 2 H2O + Methaneselenol (R09372, EC 1.8.1.9). Catalysed by thioredoxin reductase (NADPH): trxB.
